Arginine and proline metabolism in Elizabethkingia anophelis NUHP1
Subsystem of KBase model GCF_000495935.2, a genome-scale metabolic model of Elizabethkingia anophelis NUHP1. It holds 22 reactions and 17 genes.
The model file names no subsystems; reactions are grouped by the subsystem or pathway that their identifiers have in BiGG, VMH, KEGG or MetaCyc, so a group may be only a fragment of its pathway.

1. trans-4-Hydroxy-L-proline 2-epimerase (rxn02360_c0), EC 5.1.1.8
   trans-4-Hydroxy-L-proline <-> cis-4-Hydroxy-D-proline  (cytosol)
   Genes: BD94_RS10785

2. 1-Pyrroline-4-hydroxy-2-carboxylate aminohydrolase (decyclizing) (rxn01635_c0), EC 3.5.4.22
   NH3 + 2,5-Dioxopentanoate -> H2O + H+ + 1-Pyrroline-4-hydroxy-2-carboxylate  (cytosol)
   Genes: BD94_RS10795

3. Proline dehydrogenase (rxn09188_c0), EC 1.5.99.8
   FAD + L-Proline <-> FADH2 + 1-Pyrroline-5-carboxylate  (cytosol)
   Genes: BD94_RS10400

4. L-Proline:NADP+ 5-oxidoreductase (rxn00931_c0), EC 1.5.1.2
   NADP + L-Proline <-> NADPH + 2 H+ + 1-Pyrroline-5-carboxylate  (cytosol)
   Genes: BD94_RS13140

5. L-Proline:NAD+ 5-oxidoreductase (rxn00929_c0), EC 1.5.1.2
   NAD + L-Proline <-> NADH + 2 H+ + 1-Pyrroline-5-carboxylate  (cytosol)
   Genes: BD94_RS13140

6. N2-Acetyl-L-ornithine:2-oxoglutarate aminotransferase (rxn01637_c0), EC 2.6.1.11
   2-Oxoglutarate + N-Acetylornithine <-> L-Glutamate + 2-Acetamido-5-oxopentanoate  (cytosol)
   Genes: BD94_RS19040

7. L-Ornithine:2-oxo-acid aminotransferase (rxn00467_c0), EC 2.6.1.13
   2-Oxoglutarate + Ornithine <-> L-Glutamate + L-Glutamate5-semialdehyde  (cytosol)
   Genes: BD94_RS01330

8. L-Glutamate 5-semialdehyde:NAD+ oxidoreductase (rxn00183_c0), EC 1.2.1.88, 1.5.1.12
   H2O + NAD + L-Glutamate5-semialdehyde <-> NADH + L-Glutamate + 2 H+  (cytosol)
   Genes: BD94_RS05185

9. L-glutamate 5-semialdehyde dehydratase (spontaneous) (rxn02374_c0)
   L-Glutamate5-semialdehyde -> H2O + H+ + 1-Pyrroline-5-carboxylate  (cytosol)

10. 4-Guanidinobutanamide amidohydrolase (rxn02275_c0), EC 3.5.1.4
   H2O + 4-Guanidinobutanamide -> NH3 + 4-Guanidinobutanoate  (cytosol)
   Genes: BD94_RS19910

11. L-arginine carboxy-lyase (agmatine-forming) (rxn00405_c0), EC 4.1.1.19
   L-Arginine + H+ -> CO2 + Agmatine  (cytosol)
   Genes: BD94_RS16085

12. Agmatine amidinohydrolase (rxn00858_c0), EC 3.5.3.11
   H2O + Agmatine -> Urea + Putrescine  (cytosol)
   Genes: BD94_RS16055

13. Agmatine iminohydrolase (rxn01029_c0), EC 3.5.3.12
   H2O + Agmatine -> NH3 + N-Carbamoylputrescine  (cytosol)
   Genes: BD94_RS08820 and BD94_RS09275

14. ATP:N-acetyl-L-glutamate 5-phosphotransferase (rxn01917_c0), EC 2.7.2.8
   ATP + N-Acetyl-L-glutamate <-> ADP + n-acetylglutamyl-phosphate  (cytosol)
   Genes: BD94_RS19030

15. N-acetyl-L-glutamate-5-semialdehyde:NADP+ 5-oxidoreductase (phosphrylating) (rxn02465_c0), EC 1.2.1.38
   NADPH + H+ + n-acetylglutamyl-phosphate -> NADP + Phosphate + 2-Acetamido-5-oxopentanoate  (cytosol)
   Genes: BD94_RS19045

16. N2-Acetyl-L-ornithine amidohydrolase (rxn00469_c0), EC 3.5.1.14, 3.5.1.16
   H2O + N-Acetylornithine <-> Acetate + Ornithine  (cytosol)
   Genes: BD94_RS19025

17. Carbamoyl-phosphate:L-ornithine carbamoyltransferase (rxn01019_c0), EC 2.1.3.3
   Ornithine + Carbamoylphosphate -> Phosphate + H+ + Citrulline  (cytosol)
   Genes: BD94_RS19035

18. L-ornithine carboxy-lyase (putrescine-forming) (rxn00470_c0), EC 4.1.1.17
   Ornithine + H+ -> CO2 + Putrescine  (cytosol)

19. trans-4-Hydroxy-L-proline:(acceptor) oxidoreductase (rxn02359_c0), EC 1.5.-.-
   FAD + trans-4-Hydroxy-L-proline <-> FADH2 + 3-Hydroxy-L-1-pyrroline-5-carboxylate  (cytosol)
   Genes: BD94_RS10400

20. 4-Aminobutyraldehyde:NAD+ oxidoreductase (rxn01459_c0), EC 1.2.1.3
   H2O + NADP + 4-Aminobutanal -> NADPH + 2 H+ + GABA  (cytosol)
   Genes: BD94_RS15110

21. 4-aminobutanal:NAD+ 1-oxidoreductase (rxn01851_c0), EC 1.2.1.-, 1.2.1.19, 1.2.1.3
   H2O + NAD + 4-Aminobutanal <-> NADH + 2 H+ + GABA  (cytosol)
   Genes: BD94_RS15110

22. Spermidine:(acceptor) oxidoreductase (rxn01401_c0), EC 1.5.3.14, 1.5.99.6
   H2O2 + 4-Aminobutanal + 1,3-Propanediamine -> H2O + O2 + Spermidine  (cytosol)

Genes: BD94_RS10785, BD94_RS10795, BD94_RS10400, BD94_RS19040, BD94_RS19910, BD94_RS16085, BD94_RS19030, BD94_RS13140, BD94_RS19025, BD94_RS16055, BD94_RS15110, BD94_RS01330, BD94_RS19045, BD94_RS05185, BD94_RS08820, BD94_RS09275, BD94_RS19035